A KEGG organism pathway
Organism: Klebsiella sp. M5al (Prokaryotes > Bacteria > Enterobacteria > Klebsiella)
Projected from a reference pathway through KEGG orthologs, so not all of it need apply to this organism.
Only part of this genome's gene assignments is listed here.

## Reactions
L-Glutamate => L-Glutamyl 5-phosphate. ATP + L-Glutamate <=> ADP + L-Glutamyl 5-phosphate (R00239, EC 2.7.2.11). Catalysed by glutamate 5-kinase: BWI76_05840.
L-Glutamyl 5-phosphate => L-Glutamate 5-semialdehyde. L-Glutamate 5-semialdehyde + Orthophosphate + NADP+ <=> L-Glutamyl 5-phosphate + NADPH + H+ (R03313, EC 1.2.1.41). Catalysed by glutamate-5-semialdehyde dehydrogenase: BWI76_05835.

The pathway described above: Carbapenem biosynthesis - Klebsiella sp. M5al
KEGG pathway klm00332
Class: Metabolism > Biosynthesis of other secondary metabolites
